One subsystem of filtered-Reactions.tbl (DriesClose/Validation-PaRMMoSaHN), a genome-scale metabolic model of an organism or community that the file does not name: 18 reactions and 4 genes.

reaction | equation | compartment | EC | gene rule | PMID
Octanoyl-[acyl-carrier protein]:malonyl-[acyl-carrier-protein] C-acyltransferase (decarboxylating) | H+ + Octanoyl-ACP + Malonyl-acyl-carrierprotein- -> CO2 + 3-oxodecanoyl-acp + ACP | cytosol | 2.3.1.179, 2.3.1.41 | HFBJIN_05810 or HFBJIN_05830 or HFBJIN_10905 or HFBJIN_20365 | -
Tetradecanoyl-[acyl-carrier protein]:malonyl-[acyl-carrier-protein] C-acyltransferase (decarboxylating) | H+ + Myristoyl-ACP + Malonyl-acyl-carrierprotein- -> CO2 + 3-oxohexadecanoyl-acp + ACP | cytosol | 2.3.1.179, 2.3.1.41 | HFBJIN_05810 or HFBJIN_05830 or HFBJIN_10905 or HFBJIN_20365 | -
dodecanoyl-[acyl-carrier-protein]:malonyl-[acyl-carrier-protein] C-acyltransferase (decarboxylating) | H+ + Dodecanoyl-ACP + Malonyl-acyl-carrierprotein- -> CO2 + 3-oxotetradecanoyl-acp + ACP | cytosol | 2.3.1.179, 2.3.1.41 | HFBJIN_05810 or HFBJIN_05830 or HFBJIN_10905 or HFBJIN_20365 | -
butyryl-[acyl-carrier protein]:malonyl-[acyl-carrier-protein] C-acyltransferase (decarboxylating) | H+ + Butyryl-ACP + Malonyl-acyl-carrierprotein- -> CO2 + 3-Oxohexanoyl-[acp] + ACP | cytosol | 2.3.1.179, 2.3.1.41 | HFBJIN_05810 or HFBJIN_05830 or HFBJIN_10905 or HFBJIN_20365 | -
Decanoyl-[acyl-carrier protein]:malonyl-[acyl-carrier-protein] C-acyltransferase (decarboxylating) | H+ + Decanoyl-ACP + Malonyl-acyl-carrierprotein- -> CO2 + 3-oxododecanoyl-acp + ACP | cytosol | 2.3.1.179, 2.3.1.41 | HFBJIN_05810 or HFBJIN_05830 or HFBJIN_10905 or HFBJIN_20365 | -
hexanoyl-[acyl-carrier protein]:malonyl-[acyl-carrier-protein] C-acyltransferase (decarboxylating) | H+ + Hexanoyl-ACP + Malonyl-acyl-carrierprotein- -> CO2 + 3-oxooctanoyl-acp + ACP | cytosol | 2.3.1.179, 2.3.1.41 | HFBJIN_05810 or HFBJIN_05830 or HFBJIN_10905 or HFBJIN_20365 | -
3-oxoacyl-[acyl-carrier-protein] synthase (n-C12:1) | H+ + Malonyl-acyl-carrierprotein- + cis-dec-3-enoyl-[acyl-carrier protein] -> CO2 + ACP + 3-oxo-cis-dodec-5-enoyl-[acyl-carrier protein] | cytosol | 2.3.1.179, 2.3.1.41 | HFBJIN_05830 or HFBJIN_20365 | -
3-oxoacyl-[acyl-carrier-protein] synthase (n-C14:1) | H+ + Malonyl-acyl-carrierprotein- + cis-dodec-5-enoyl-[acyl-carrier protein] -> CO2 + ACP + 3-oxo-cis-myristol-7-eoyl-[acyl-carrier protein] | cytosol | 2.3.1.179, 2.3.1.41 | HFBJIN_05830 or HFBJIN_20365 | -
3-oxoacyl-[acyl-carrier-protein] synthase (n-C16:1) | H+ + Malonyl-acyl-carrierprotein- + Tetradecenoyl-ACP -> CO2 + ACP + 3-oxo-cis-palm-9-eoyl-[acyl-carrier protein] | cytosol | 2.3.1.179, 2.3.1.41 | HFBJIN_05830 or HFBJIN_20365 | -
3-oxoacyl-[acyl-carrier-protein] synthase (n-C18:0) | H+ + Malonyl-acyl-carrierprotein- + Palmitoyl-ACP -> CO2 + ACP + 3-Oxooctadecanoyl-[acyl-carrier protein] | cytosol | 2.3.1.179, 2.3.1.41 | HFBJIN_05830 or HFBJIN_20365 | -
3-oxoacyl-[acyl-carrier-protein] synthase (n-C18:1) | H+ + Malonyl-acyl-carrierprotein- + Hexadecenoyl-ACP -> CO2 + ACP + 3-oxo-cis-vacc-11-enoyl-[acyl-carrier protein] | cytosol | 2.3.1.179, 2.3.1.41 | HFBJIN_05830 or HFBJIN_20365 | -
b-ketoacyl synthetase (Iso-C14:0) | 12 H+ + 8 NADPH + 4 Malonyl-acyl-carrierprotein- + Iso-C6:0 ACP -> 4 H2O + 4 CO2 + 8 NADP + 4 ACP + Iso-C14:0 ACP | cytosol | 2.3.1.179, 2.3.1.41 | HFBJIN_05830 or HFBJIN_20365 | -
b-ketoacyl synthetase (Iso-C15:0) | 12 H+ + 8 NADPH + 4 Malonyl-acyl-carrierprotein- + Iso-C7:0 ACP -> 4 H2O + 4 CO2 + 8 NADP + 4 ACP + iso-C15:0 ACP | cytosol | 2.3.1.179, 2.3.1.41 | HFBJIN_05830 or HFBJIN_20365 | -
b-ketoacyl synthetase (C15:0) | 15 H+ + 10 NADPH + 5 Malonyl-acyl-carrierprotein- + Fatty Acid (n-C5:0 ACP) -> 5 H2O + 5 CO2 + 10 NADP + 5 ACP + pentadecanoyl-ACP (n-C15:0ACP) | cytosol | 2.3.1.179, 2.3.1.41 | HFBJIN_05830 or HFBJIN_20365 | -
b-ketoacyl synthetase (Iso-C16:0) | 15 H+ + 10 NADPH + 5 Malonyl-acyl-carrierprotein- + Iso-C6:0 ACP -> 5 H2O + 5 CO2 + 10 NADP + 5 ACP + Iso-C16:0 ACP | cytosol | 2.3.1.179, 2.3.1.41 | HFBJIN_05830 or HFBJIN_20365 | -
b-ketoacyl synthetase (C17:0) | 18 H+ + 12 NADPH + 6 Malonyl-acyl-carrierprotein- + Fatty Acid (n-C5:0 ACP) -> 6 H2O + 6 CO2 + 12 NADP + 6 ACP + heptadecanoyl-ACP (n-C17:0ACP) | cytosol | 2.3.1.179, 2.3.1.41 | HFBJIN_05830 or HFBJIN_20365 | -
MALONYL-ACPDECARBOX-RXN | H+ + Malonyl-acyl-carrierprotein- -> CO2 + Acetyl-ACP | cytosol | 2.3.1.179, 2.3.1.41 | HFBJIN_05830 or HFBJIN_20365 | -
Acyl-[acyl-carrier-protein]:malonyl-[acyl-carrier-protein] C-acyltransferase (decarboxylating) | H+ + Malonyl-acyl-carrierprotein- + Acetyl-ACP -> CO2 + Acetoacetyl-ACP + ACP | cytosol | 2.3.1.179, 2.3.1.41 | HFBJIN_05810 or HFBJIN_05830 or HFBJIN_10905 or HFBJIN_20365 | -

Genes: HFBJIN_05810, HFBJIN_05830, HFBJIN_10905, HFBJIN_20365

Subsystem: octanoyl-[acyl-carrier protein] biosynthesis (mitochondria, yeast)